Path2Models BMID000000141893: Reactions with no subsystem (part 2 of 6)
Organism: Arthrobacter phenanthrenivorans (strain DSM 18606 / JCM 16027 / LMG 23796 / Sphe3)
836 reactions and 617 genes.

reaction | equation | compartment | EC | gene rule | PMID
MNXR64059_i | H(+) + a cis,cis-delta19,37-3-oxo-C56:2-[acp] + NADPH <-> a cis,cis-delta19,37-3-hydroxy-C56:2-[acp] + NADP(+) | intracellular | 1.1.1.100 | MetaCyc_GJHZ_1841_MONOMER | -
MNXR64065_i | H(+) + a cis,cis-delta15,27-3-oxo-C46:2-[acp] + NADPH <-> a cis,cis-delta15,27-3-hydroxyC46:2-[acp] + NADP(+) | intracellular | 1.1.1.100 | MetaCyc_GJHZ_1841_MONOMER | -
MNXR64073_i | H(+) + a cis,cis-delta9,27-3-oxo-C46:2-[acp] + NADPH <-> a cis,cis-delta9,27-3-hydroxyC46:2-[acp] + NADP(+) | intracellular | 1.1.1.100 | MetaCyc_GJHZ_1841_MONOMER | -
MNXR64052_i | H(+) + a cis-delta7-3-oxo-C26:1-[acp] + NADPH <-> a cis-delta7-3-hydroxyC26:1-[acp] + NADP(+) | intracellular | 1.1.1.100 | - | -
MNXR23878_i | H(+) + NADPH + a 3-oxo-myristoyl-[acp] <-> NADP(+) + an (3R)-3-hydroxymyristoyl-[acp] | intracellular | 1.1.1.100 | - | -
MNXR23879_i | H2O + a trans tetradec-2-enoyl-[acp] <-> an (3R)-3-hydroxymyristoyl-[acp] | intracellular | 4.2.1.59 | - | -
MNXR24130_i | H(+) + a 3-oxo-cis-Δ5-dodecenoyl-[acp] + NADPH <-> a 3R-hydroxy cis Δ5-dodecenoyl-[acp] + NADP(+) | intracellular | 1.1.1.100 | MetaCyc_GJHZ_1841_MONOMER | -
MNXR24131_i | a trans-Δ3-cis-Δ5-dodecenoyl-[acp] + H2O <-> a 3R-hydroxy cis Δ5-dodecenoyl-[acp] | intracellular | 4.2.1.59 | - | -
MNXR64011_i | H(+) + a cis,cis-delta13,31-3-oxo-C50:2-[acp] + NADPH <-> a cis,cis-delta13,31-3-hydroxy C50:2-[acp] + NADP(+) | intracellular | 1.1.1.100 | MetaCyc_GJHZ_1841_MONOMER | -
MNXR24442_i | NADPH + a 3-oxo-behenoyl-[acp] <-> NADP(+) + a (R)-3-hydroxybehenoyl-[acp] | intracellular | 1.1.1.100 | MetaCyc_GJHZ_1841_MONOMER | -
MNXR23868_i | H(+) + NADPH + a 3-oxo-octanoyl-[acp] <-> a (R)-3-hydroxyoctanoyl-[acp] + NADP(+) | intracellular | 1.1.1.100 | - | -
MNXR20007_i | H2O + a trans oct-2-enoyl-[acp] <-> a (R)-3-hydroxyoctanoyl-[acp] | intracellular | 4.2.1.59 | - | -
RXN-14050 | 1-pyrroline-3-hydroxy-5-carboxylate + NADP(+) + 2 H2O <-> NADPH + H(+) + 4-hydroxy-L-glutamate: C5H8NO5 | intracellular | - | MetaCyc_GJHZ_3724_MONOMER | -
MNXR64037_i | H(+) + a cis,cis-delta9,21-3-oxo-C40:2-[acp] + NADPH <-> a cis,cis-delta9,21-3-hydroxyC40:2-[acp] + NADP(+) | intracellular | 1.1.1.100 | MetaCyc_GJHZ_1841_MONOMER | -
MNXR23871_i | H(+) + NADPH + a 3-oxo-decanoyl-[acp] <-> NADP(+) + an (R)-3-hydroxydecanoyl-[acp] | intracellular | 1.1.1.100 | - | -
MNXR20342_i | H2O + a trans-Δ2-decenoyl-[acp] <-> an (R)-3-hydroxydecanoyl-[acp] | intracellular | 4.2.1.59 | - | -
MNXR64025_i | H(+) + a cis,cis-delta17,35-3-oxo-C54:2-[acp] + NADPH <-> a cis,cis-delta17,35-3-hydroxyC54:2-[acp] + NADP(+) | intracellular | 1.1.1.100 | MetaCyc_GJHZ_1841_MONOMER | -
MNXR64058_i | H(+) + a cis,cis-delta5,17-3-oxo-C36:2-[acp] + NADPH <-> a cis,cis-delta5,17-3-hydroxyC36:2[acp] + NADP(+) | intracellular | 1.1.1.100 | MetaCyc_GJHZ_1841_MONOMER | -
MNXR64075_i | H(+) + a cis,cis-delta11,23-3-oxo-C42:2-[acp] + NADPH <-> a cis,cis-delta11,23-3-hydroxyC42:2-[acp] + NADP(+) | intracellular | 1.1.1.100 | MetaCyc_GJHZ_1841_MONOMER | -
RXN0-7021 | 2-dehydro-L-idonate + NADPH + H(+) <-> L-idonate + NADP(+) | intracellular | - | - | -
MNXR6719_i | H(+) + NADPH + 5-dehydro-D-gluconate <-> L-idonate + NADP(+) | intracellular | 1.1.1.128, 1.1.1.264 | MetaCyc_GJHZ_1717_MONOMER | -
RXN0-7020 | 2,5-didehydro-D-gluconate + NADPH + H(+) <-> 2-dehydro-L-idonate + NADP(+) | intracellular | - | MetaCyc_GJHZ_744_MONOMER | -
5-dehydro-D-gluconate:NADP+ 2-oxidoreductase | H(+) + NADPH + 2,5-didehydro-D-gluconate <-> NADP(+) + 5-dehydro-D-gluconate | intracellular | 1.1.1.-, 1.1.1.215 | - | -
D-Gluconate:NADP+ 5-oxidoreductase | H(+) + NADPH + 5-dehydro-D-gluconate <-> D-gluconate + NADP(+) | intracellular | 1.1.1.69 | MetaCyc_GJHZ_1716_MONOMER | -
2-dehydro-D-gluconate:NADP+ 2-oxidoreductase | H(+) + NADPH + 2,5-didehydro-D-gluconate <-> NADP(+) + 2-dehydro-D-gluconate | intracellular | 1.1.1.274 | MetaCyc_GJHZ_4235_MONOMER or MetaCyc_GJHZ_4054_MONOMER or MetaCyc_GJHZ_400_MONOMER or MetaCyc_GJHZ_404_MONOMER or MetaCyc_GJHZ_744_MONOMER | -
primary_alcohol:NADP+ oxidoreductase | H(+) + aldehyde + NADPH <-> NADP(+) + a primary alcohol | intracellular | 1.1.1.2, 1.1.1.71 | MetaCyc_GJHZ_2087_MONOMER or MetaCyc_GJHZ_3226_MONOMER or MetaCyc_GJHZ_3453_MONOMER | -
Carboxylic-ester hydrolase | H(+) + fatty acid anion + a primary alcohol <-> carboxylic ester + H2O | intracellular | 3.1.1.1 | MetaCyc_GJHZ_282_MONOMER or MetaCyc_GJHZ_2225_MONOMER or MetaCyc_GJHZ_3797_MONOMER | -
Acetic-ester acetylhydrolase | H2O + acetyl ester <-> H(+) + acetate + a primary alcohol | intracellular | 3.1.1.6 | MetaCyc_GJHZ_3223_MONOMER or MetaCyc_GJHZ_3253_MONOMER | -
MNXR37387_i | a primary alcohol + 2 an oxidized cytochrome c550 <-> aldehyde + 2 a reduced cytochrome c550 | intracellular | 1.1.2.8 | MetaCyc_GJHZ_3226_MONOMER or MetaCyc_GJHZ_3453_MONOMER | -
alcohol:azurin oxidoreductase | a primary alcohol + an oxidized azurin <-> aldehyde + a reduced azurin | intracellular | 1.1.9.1 | MetaCyc_GJHZ_3226_MONOMER or MetaCyc_GJHZ_3453_MONOMER | -
MNXR37386_i | 2 an oxidized cytochrome cL + a primary alcohol <-> 2 a reduced cytochrome cL + aldehyde | intracellular | 1.1.2.7 | MetaCyc_GJHZ_3226_MONOMER or MetaCyc_GJHZ_3453_MONOMER | -
aldehyde:NADP+ oxidoreductase | H2O + aldehyde + NADP(+) <-> 2 H(+) + NADPH + fatty acid anion | intracellular | 1.2.1.4, 1.2.1.5 | MetaCyc_GJHZ_336_MONOMER or MetaCyc_GJHZ_3256_MONOMER | -
Monocarboxylic acid amide amidohydrolase | H2O + monocarboxylic acid amide <-> H(+) + NH4(+) + fatty acid anion | intracellular | 3.5.1.4 | MetaCyc_GJHZ_52_MONOMER or MetaCyc_GJHZ_270_MONOMER or MetaCyc_GJHZ_985_MONOMER or MetaCyc_GJHZ_1048_MONOMER or MetaCyc_GJHZ_3557_MONOMER or MetaCyc_GJHZ_3733_MONOMER | -
MNXR63220_i | H2O + fatty aldehyde + NAD(+) <-> H(+) + NADH(2-) + fatty acid anion | intracellular | 1.2.1.3 | MetaCyc_GJHZ_4009_MONOMER or MetaCyc_GJHZ_125_MONOMER or MetaCyc_GJHZ_157_MONOMER or MetaCyc_GJHZ_467_MONOMER or MetaCyc_GJHZ_1757_MONOMER or MetaCyc_GJHZ_2918_MONOMER or MetaCyc_GJHZ_2911_MONOMER | -
MNXR61847_i | acetate + a 2,3,4-saturated fatty acyl CoA <-> acetyl-CoA(4-) + fatty acid anion | intracellular | 2.8.3.8 | MetaCyc_GJHZ_540_MONOMER or MetaCyc_GJHZ_1377_MONOMER | -
Acyl phosphate phosphohydrolase | H(+) + fatty acid anion + phosphate <-> acyl monophosphate + H2O | intracellular | 3.6.1.7 | MetaCyc_GJHZ_917_MONOMER | -
Acyl-CoA hydrolase | H2O + acyl-CoA <-> H(+) + CoA + fatty acid anion | intracellular | 3.1.2.18, 3.1.2.19, 3.1.2.20 | MetaCyc_GJHZ_2286_MONOMER or MetaCyc_GJHZ_3909_MONOMER | -
MNXR63950_i | CoA + 3-oxo-5,6-dehydrosuberyl-CoA <-> acetyl-CoA(4-) + 2,3-dehydroadipyl-CoA | intracellular | 2.3.1.16, 2.3.1.n11 | MetaCyc_GJHZ_3182_MONOMER | -
MNXR63951_i | H2O + 2,3-dehydroadipyl-CoA <-> 3-hydroxyadipyl-CoA | intracellular | 4.2.1.17 | MetaCyc_GJHZ_523_MONOMER or MetaCyc_GJHZ_3445_MONOMER or MetaCyc_GJHZ_525_MONOMER or MetaCyc_GJHZ_3073_MONOMER or MetaCyc_GJHZ_3181_MONOMER | -
MNXR63213_i | CoA + 3-oxoadipyl-CoA(5-) <-> acetyl-CoA(4-) + succinyl-CoA | intracellular | 2.3.1.174 | MetaCyc_GJHZ_3182_MONOMER | -
MNXR61980_i | CoA + O-succinyl-L-homoserinate(1-) <-> L-homoserine zwitterion + succinyl-CoA | intracellular | 2.3.1.46 | - | -
MNXR62033_i | (R)-methylmalonyl-CoA <-> succinyl-CoA | intracellular | 5.4.99.2 | - | -
MNXR61480_i | CO(2) + 2 reduced ferredoxin + succinyl-CoA <-> CoA + 2 oxidized ferredoxin + 2-oxoglutarate | intracellular | 1.2.7.3 | - | -
MNXR62712_i | H(+) + 2-oxoglutarate + an aminated amine donor <-> L-glutamate + a deaminated amine donor | intracellular | 2.6.1.- | - | -
MNXR62219_i | H(+) + an aminated amine donor + deamino α-keto demethylphosphinothricin <-> demethyl-phosphinothricin + a deaminated amine donor | intracellular | 2.6.1.- | - | -
MNXR62456_i | H(+) + an aminated amine donor + 3-[(1S)-cyclohex-3-en-1-yl)]-2-oxopropanoate <-> L-3-cyclohex-2'-enylalanine + a deaminated amine donor | intracellular | 2.6.1.- | - | -
MNXR62457_i | H(+) + 2 CoA + CO(2) + salinosporamide A <-> chloroethylmalonyl-CoA + L-3-cyclohex-2'-enylalanine + acetyl-CoA(4-) | intracellular | - | - | -
MNXR21672_i | NADH(2-) + 4-chloro-crotonyl-CoA + CO(2) <-> chloroethylmalonyl-CoA + NAD(+) | intracellular | 1.1.1.- | - | -
MNXR61444_i | H(+) + NADH(2-) + 3-oxo-fatty acyl-CoA(4-) <-> a (3S)-3-hydroxyacyl-CoA + NAD(+) | intracellular | 1.1.1.211, 1.1.1.35 | MetaCyc_GJHZ_86_MONOMER or MetaCyc_GJHZ_410_MONOMER or MetaCyc_GJHZ_1624_MONOMER or MetaCyc_GJHZ_3450_MONOMER or MetaCyc_GJHZ_1999_MONOMER or MetaCyc_GJHZ_3180_MONOMER | -
MNXR20333_i | H2O + a trans-2-enoyl-CoA <-> a (3S)-3-hydroxyacyl-CoA | intracellular | 4.2.1.17, 4.2.1.74 | MetaCyc_GJHZ_523_MONOMER or MetaCyc_GJHZ_3445_MONOMER or MetaCyc_GJHZ_525_MONOMER or MetaCyc_GJHZ_3073_MONOMER or MetaCyc_GJHZ_3181_MONOMER | -
MNXR20609_i | a (3R)-3-hydroxyacyl-CoA <-> a (3S)-3-hydroxyacyl-CoA | intracellular | 5.1.2.3 | MetaCyc_GJHZ_1624_MONOMER | -
MNXR22320_i | H(+) + NADH(2-) + 3,24-dioxocholest-4-en-26-oyl-CoA <-> NAD(+) + 24-hydroxy-3-oxocholest-4-en-26-oyl-CoA | intracellular | 1.1.1.35 | MetaCyc_GJHZ_86_MONOMER or MetaCyc_GJHZ_410_MONOMER or MetaCyc_GJHZ_1624_MONOMER or MetaCyc_GJHZ_3450_MONOMER or MetaCyc_GJHZ_1999_MONOMER or MetaCyc_GJHZ_3180_MONOMER | -
S-(hydroxymethyl)mycothiol:NAD+ oxidoreductase | H(+) + NADH(2-) + S-formylmycothiol <-> S-(hydroxymethyl)mycothiol + NAD(+) | intracellular | 1.1.1.306 | MetaCyc_GJHZ_234_MONOMER | -
MNXR22760_i | formaldehyde + mycothiol <-> S-(hydroxymethyl)mycothiol | intracellular | 1.1.1.306 | - | -
MNXR37199_i | H(+) + NADH(2-) + 2D-2,3,5/4,6-pentahydroxycyclohexanone <-> myo-inositol + NAD(+) | intracellular | 1.1.1.18 | MetaCyc_GJHZ_861_MONOMER | -
MNXR37188_i | H(+) + NADH(2-) + keto-D-fructuronate <-> D-mannonate + NAD(+) | intracellular | 1.1.1.57 | MetaCyc_GJHZ_685_MONOMER | -
MNXR62675_i | H(+) + NADH(2-) + propanoyl-CoA <-> CoA + NAD(+) + propanal | intracellular | 1.2.1.- | - | -
mannitol:NAD+ 1-oxidoreductase | H(+) + NADH(2-) + D-mannopyranose <-> D-mannitol + NAD(+) | intracellular | 1.1.1.255 | MetaCyc_GJHZ_2492_MONOMER or MetaCyc_GJHZ_3396_MONOMER | -
MNXR61443_i | H(+) + NADH(2-) + 2-methylacetoacetyl-CoA(4-) <-> 2-methyl-3-hydroxybutyryl-CoA + NAD(+) | intracellular | 1.1.1.178 | MetaCyc_GJHZ_632_MONOMER | -
MNXR64201_i | H2O + 2-methylbut-2-enoyl-CoA <-> 2-methyl-3-hydroxybutyryl-CoA | intracellular | 4.2.1.17 | MetaCyc_GJHZ_523_MONOMER or MetaCyc_GJHZ_3445_MONOMER or MetaCyc_GJHZ_525_MONOMER or MetaCyc_GJHZ_3073_MONOMER or MetaCyc_GJHZ_3181_MONOMER | -
(S)-3-methyl-2-oxopentanoate:NAD+ 2-oxidoreductase (CoA-methylbutanoylating) | CoA + (S)-3-methyl-2-oxovalerate + NAD(+) <-> NADH(2-) + CO(2) + 2-methylbutanoyl-CoA | intracellular | 1.2.1.-, 1.2.1.25 | MetaCyc_GJHZ_1585_MONOMER | -
MNXR37192_i | 2-methylbutanoyl-CoA + an [apo BCAA dehydrogenase E2 protein] N6-dihydrolipoyl-L-lysine <-> [lipoamide acyltransferase] N6-S-[2-methylbutanoyl]dihydrolipoyl-L-lysine + CoA | intracellular | 2.3.1.168 | - | -
MNXR20554_i | (S)-3-methyl-2-oxovalerate + an [apo BCAA dehydrogenase E2 protein] N6-lipoyl-L-lysine <-> [lipoamide acyltransferase] N6-S-[2-methylbutanoyl]dihydrolipoyl-L-lysine + CO(2) | intracellular | 1.2.4.4 | - | -
MNXR62394_i | H2O + pyruvate + L-glutamine residue <-> CO(2) + an ubiquinol + acetate | intracellular | 1.2.5.1 | MetaCyc_GJHZ_71_MONOMER or MetaCyc_GJHZ_718_MONOMER or MetaCyc_GJHZ_1264_MONOMER or MetaCyc_GJHZ_1369_MONOMER or MetaCyc_GJHZ_1370_MONOMER or MetaCyc_GJHZ_3044_MONOMER or MetaCyc_GJHZ_3045_MONOMER or MetaCyc_GJHZ_3837_MONOMER or MetaCyc_GJHZ_3838_MONOMER | -
MNXR63948_i | (S)-dihydroorotate + L-glutamine residue <-> an ubiquinol + orotate | intracellular | 1.3.5.2, 1.3.99.11 | MetaCyc_GJHZ_1945_MONOMER | -
MNXR63906_i | 4 H(+) + 2 H2O + 2 L-glutamine residue <-> 4 H(+) + 2 an ubiquinol + dioxygen | intracellular | 1.10.3.- | MetaCyc_GJHZ_1595_MONOMER | -
MNXR62587_i | 5 H(+) + 2 H2O + 2 L-glutamine residue <-> 5 H(+) + 2 an ubiquinol + dioxygen | intracellular | 1.10.3.10, 1.10.3.11 | MetaCyc_GJHZ_1595_MONOMER | -
MNXR62271_i | ethanol + L-glutamine residue <-> an ubiquinol + acetaldehyde | intracellular | 1.1.5.5 | MetaCyc_GJHZ_3226_MONOMER or MetaCyc_GJHZ_3453_MONOMER | -
MNXR61961_i | beta-D-glucose + L-glutamine residue <-> an ubiquinol + D-glucono-1,5-lactone | intracellular | 1.1.5.2 | MetaCyc_GJHZ_2403_MONOMER | -
MNXR62045_i | 5 H(+) + NADH(2-) + L-glutamine residue <-> 4 H(+) + an ubiquinol + NAD(+) | intracellular | 1.6.5.3 | MetaCyc_GJHZ_3710_MONOMER | -
MNXR64189_i | succinate(2-) + L-glutamine residue <-> an ubiquinol + fumarate(2-) | intracellular | 1.3.5.1 | MetaCyc_GJHZ_1157_MONOMER or MetaCyc_GJHZ_1158_MONOMER or MetaCyc_GJHZ_1159_MONOMER or MetaCyc_GJHZ_1160_MONOMER | -
MNXR63940_i | nitrite + H2O + L-glutamine residue <-> an ubiquinol + nitrate | intracellular | 1.7.99.4 | MetaCyc_GJHZ_3511_MONOMER or MetaCyc_GJHZ_3514_MONOMER or MetaCyc_GJHZ_3513_MONOMER | -
MNXR63900_i | L-glutamine residue + sn-glycerol 3-phosphate(2-) <-> an ubiquinol + glycerone phosphate | intracellular | 1.1.5.3 | MetaCyc_GJHZ_1975_MONOMER or MetaCyc_GJHZ_2710_MONOMER | -
MNXR61449_i | 2 a reduced c-type cytochrome + L-glutamine residue <-> an ubiquinol + 2 ferricytochrome c | intracellular | 1.10.2.2 | - | -
MNXR61914_i | 2 H2O + 4 ferricytochrome c <-> 4 a reduced c-type cytochrome + dioxygen | intracellular | 1.9.3.1 | MetaCyc_GJHZ_1941_MONOMER or MetaCyc_GJHZ_3132_MONOMER or MetaCyc_GJHZ_1940_MONOMER or MetaCyc_GJHZ_3133_MONOMER | -
MNXR61920_i | 2 H(+) + 2 a reduced c-type cytochrome + pyruvate <-> 2 ferricytochrome c + (R)-lactate | intracellular | 1.1.2.4 | MetaCyc_GJHZ_120_MONOMER | -
MNXR61471_i | 7 H(+) + nitrite + 6 a reduced c-type cytochrome <-> NH4(+) + 2 H2O + 6 ferricytochrome c | intracellular | 1.7.2.2 | - | -
D-alanine:oxygen oxidoreductase (deaminating) | NH4(+) + hydrogen peroxide + pyruvate <-> D-alanine zwitterion + H2O + dioxygen | intracellular | 1.4.3.19, 1.4.3.3 | MetaCyc_GJHZ_2636_MONOMER | -
MNXR21182_i | 4 H2O + 2 a peptidoglycan dimer (mycobacteria) <-> H(+) + a peptidoglycan with D,D cross-links (mycobacteria) + 4 D-alanine zwitterion + ω, mono-trans,octa-cis-decaprenyl diphosphate | intracellular | - | MetaCyc_GJHZ_3377_MONOMER | -
MNXR21372_i | H(+) + ω, mono-trans,octa-cis-decaprenyl diphosphate + a peptidoglycan dimer (mycobacteria) <-> 2 N-acetylglucosamine--N-acetylmuramyl-(pentapeptide) pyrophosphoryl-decaprenol | intracellular | 2.4.1.- | MetaCyc_GJHZ_3377_MONOMER | -
MNXR62270_i | H(+) + N-acetylglucosamine--N-acetylmuramyl-(pentapeptide) pyrophosphoryl-decaprenol + UDP <-> N-acetylmuramoyl-pentapeptide-diphospho-decaprenol + UDP-N-acetyl-alpha-D-glucosamine(2-) | intracellular | 2.4.1.227 | MetaCyc_GJHZ_1549_MONOMER | -
MNXR62269_i | UDP-N-acetylmuramoyl-L-alanyl-D-glutamyl-6-carboxy-L-lysyl-D-alanyl-D-alanine + trans,octacis-decaprenyl phosphate <-> N-acetylmuramoyl-pentapeptide-diphospho-decaprenol + UMP(2-) | intracellular | 2.7.8.- | MetaCyc_GJHZ_1546_MONOMER | -
MNXR37391_i | ditrans,octacis-undecaprenyl phosphate + UDP-N-acetylmuramoyl-L-alanyl-γ-D-glutamyl-L-lysyl-D-alanine <-> N-acetylmuramoyl-L-alanyl-γ-D-glutamyl-L-lysyl- D-alanyl-diphosphoundecaprenol + UMP(2-) | intracellular | 2.7.8.13 | MetaCyc_GJHZ_1546_MONOMER | -
MNXR62354_i | H(+) + N-acetylmuramoyl-L-alanyl-D-glutamyl-L-lysyl-D-alanine-diphosphoundecaprenyl-N-acetylglucosamine + UDP <-> N-acetylmuramoyl-L-alanyl-γ-D-glutamyl-L-lysyl- D-alanyl-diphosphoundecaprenol + UDP-N-acetyl-alpha-D-glucosamine(2-) | intracellular | 2.4.1.227 | MetaCyc_GJHZ_1549_MONOMER | -
MNXR36198_i | UDP-N-acetylmuramoyl-L-alanyl-gamma-D-glutamyl-L-lysyl-D-alanyl-D-alanine(3-) + ditrans,octacis-undecaprenyl phosphate <-> undecaprenyldiphosphonato-N-acetylmuramoyl-L-alanyl-D-gamma-glutamyl-L-lysyl-D-alanyl-D-alanine + UMP(2-) | intracellular | 2.7.8.13 | MetaCyc_GJHZ_1546_MONOMER | -
MNXR21181_i | 4 H2O + 2 a peptidoglycan dimer (mycobacteria) <-> H(+) + a peptidoglycan with L,D cross-links (mycobacteria) + 4 D-alanine zwitterion + ω, mono-trans,octa-cis-decaprenyl diphosphate | intracellular | - | - | -
MNXR19851_i | D-alanine zwitterion + a N-acetylglucosamine--N-acetylmuramyl-(tetrapeptide) pyrophosphoryl-undecaprenol <-> a lipid II + H2O | intracellular | 3.4.16.4 | MetaCyc_GJHZ_284_MONOMER or MetaCyc_GJHZ_2747_MONOMER | -
MNXR62356_i | H(+) + a peptidoglycan tetramer with L,D cross-links (L-lys-D-Asn-L-Lys) + 4 D-alanine zwitterion + Undecaprenyl diphosphate <-> 2 a peptidoglycan dimer (tetrapeptide) + 3 H2O | intracellular | 3.4.16.- | - | -
MNXR62355_i | H(+) + a peptidoglycan dimer (tetrapeptide) + Undecaprenyl diphosphate <-> 2 N-acetylmuramoyl-L-alanyl-D-isoglutaminyl-N-(β-D-asparaginyl)-L-lysyl-D-alanine-diphosphoundecaprenyl-N-acetylglucosamine | intracellular | 2.4.1.129 | - | -
MNXR21402_i | N-acetylmuramoyl-L-alanyl-D-isoglutaminyl-N-(β-D-asparatyl)-L-lysyl-D-alanine-diphosphoundecaprenyl-N-acetylglucosamine + NH4(+) <-> N-acetylmuramoyl-L-alanyl-D-isoglutaminyl-N-(β-D-asparaginyl)-L-lysyl-D-alanine-diphosphoundecaprenyl-N-acetylglucosamine + H2O | intracellular | - | - | -
UDP-N-acetylmuramoyl-L-alanyl-D-glutamyl-6-carboxy-L-lysyl-D-alanyl-D-alanine carboxypeptidase | D-alanine zwitterion + UDP-N-acetylmuramoyl-L-alanyl-D-glutamyl-meso-2,6-diaminoheptanedioate-D-alanine(4-) <-> UDP-N-acetylmuramoyl-L-alanyl-D-glutamyl-6-carboxy-L-lysyl-D-alanyl-D-alanine + H2O | intracellular | 3.4.17.8 | MetaCyc_GJHZ_284_MONOMER | -
MNXR62348_i | a peptidoglycan dimer (meso-diaminopimelate containing) + 2 H2O <-> a peptidoglycan with D,D cross-links (meso-diaminopimelate containing) + 2 D-alanine zwitterion + Undecaprenyl diphosphate | intracellular | 3.4.16.4 | MetaCyc_GJHZ_284_MONOMER | -
MNXR62358_i | H(+) + a peptidoglycan with D,D cross-link (E. faecium) + 4 D-alanine zwitterion + Undecaprenyl diphosphate <-> 2 a peptidoglycan dimer (E. faeciums) + 3 H2O | intracellular | 3.4.16.4 | MetaCyc_GJHZ_284_MONOMER | -
MNXR62278_i | H(+) + a peptidoglycan with D,D cross-link (S. aureus) + 4 D-alanine zwitterion + Undecaprenyl diphosphate <-> 2 a peptidoglycan dimer (S. aureus) + 3 H2O | intracellular | 3.4.16.4 | MetaCyc_GJHZ_284_MONOMER | -
MNXR35070_i | D-alanine zwitterion + UDP-N-acetylmuramoyl-L-alanyl-γ-D-glutamyl-L-lysyl-D-alanine <-> UDP-N-acetylmuramoyl-L-alanyl-gamma-D-glutamyl-L-lysyl-D-alanyl-D-alanine(3-) + H2O | intracellular | 3.4.17.14 | MetaCyc_GJHZ_284_MONOMER | -
MNXR26369_i | H(+) + UDP-N-acetylmuramoyl-L-alanyl-gamma-D-glutamyl-L-lysyl-D-alanyl-D-alanine(3-) + ADP + phosphate <-> ATP + D-alanyl-D-alanine + UDP-N-acetylmuramoyl-L-alanyl-D-gamma-glutamyl-L-lysine(3-) | intracellular | 6.3.2.10 | MetaCyc_GJHZ_1545_MONOMER | -
MNXR61525_i | undecaprenyldiphosphonato-N-acetyl-(N-acetylglucosaminyl)muramoyl-L-alanyl-gamma-D-glutamyl-L-lysyl-D-alanyl-D-alanine + peptidoglycan <-> peptidoglycan + Undecaprenyl diphosphate | intracellular | 2.4.1.129 | MetaCyc_GJHZ_3377_MONOMER | -
MNXR61699_i | H2O + peptidoglycan <-> N-acetyl-D-glucosamine + a peptidoglycan with cleaved N-acetyl-glucosamine | intracellular | 3.2.1.17 | MetaCyc_GJHZ_2536_MONOMER | -
MNXR63920_i | H(+) + a peptidoglycan dimer (meso-diaminopimelate containing) + Undecaprenyl diphosphate <-> 2 N-acetylmuramoyl-L-alanyl-D-glutamyl-meso-2,6-diaminopimelyl-D-alanyl-D-alanine-diphosphoundecaprenyl-N-acetylglucosamine | intracellular | 2.4.1.129 | MetaCyc_GJHZ_1543_MONOMER | -
N,N-Dimethylglycine:oxygen oxidoreductase (demethylating) | H2O + dioxygen + N,N-dimethylglycine zwitterion <-> hydrogen peroxide + sarcosine + formaldehyde | intracellular | 1.5.3.10 | MetaCyc_GJHZ_229_MONOMER | -
methanol:hydrogen-peroxide oxidoreductase | 2 H2O + formaldehyde <-> methanol + hydrogen peroxide | intracellular | 1.11.1.21, 1.11.1.6, 1.11.1.7 | Asphe3_11330 or Asphe3_29090 or Asphe3_34940 | -
MNXR37225_i | H2O + a pectin <-> methanol + a pectate | intracellular | 3.1.1.11 | MetaCyc_GJHZ_3840_MONOMER | -
MNXR20019_i | a pectate <-> a pectate + a pectate oligosaccharide with 4-(4-deoxy-α-D-galact-4-enuronosyl)-D-galacturonate end | intracellular | 4.2.2.2 | MetaCyc_GJHZ_3841_MONOMER | -
MNXR22497_i | methanol + a homogalacturonan <-> methylesterified 1,4-α-D-galacturonosyl + H2O | intracellular | 3.1.1.11 | MetaCyc_GJHZ_3840_MONOMER | -
MNXR21002_i | H(+) + methanol + indole-3-acetate <-> methyl indole-3-acetate + H2O | intracellular | 3.1.1.1 | MetaCyc_GJHZ_282_MONOMER or MetaCyc_GJHZ_2225_MONOMER or MetaCyc_GJHZ_3797_MONOMER | -
MNXR62209_i | H2O + methyl (-)-jasmonate <-> H(+) + methanol + jasmonate | intracellular | 3.1.1.1 | MetaCyc_GJHZ_282_MONOMER or MetaCyc_GJHZ_2225_MONOMER or MetaCyc_GJHZ_3797_MONOMER | -
MNXR24752_i | H(+) + methanol + salicylate <-> methyl salicylate + H2O | intracellular | 3.1.1.1 | MetaCyc_GJHZ_282_MONOMER or MetaCyc_GJHZ_2225_MONOMER or MetaCyc_GJHZ_3797_MONOMER | -
MNXR63976_i | H2O + methyl β-D-glucoside 6-phosphate <-> methanol + beta-D-glucose 6-phosphate(2-) | intracellular | 3.2.1.86 | MetaCyc_GJHZ_1685_MONOMER or MetaCyc_GJHZ_2735_MONOMER or MetaCyc_GJHZ_2816_MONOMER or MetaCyc_GJHZ_3352_MONOMER | -
MNXR61839_i | H2O + 6-phosphonato-beta-D-glucosyl-(1->4)-D-glucose(2-) <-> beta-D-glucose + beta-D-glucose 6-phosphate(2-) | intracellular | 3.2.1.86 | MetaCyc_GJHZ_1685_MONOMER or MetaCyc_GJHZ_2735_MONOMER or MetaCyc_GJHZ_2816_MONOMER or MetaCyc_GJHZ_3352_MONOMER | -
MNXR19791_i | beta-D-glucose + a 1,4-β-D-glucan <-> a 1,4-β-D-glucan | intracellular | 3.2.1.74 | MetaCyc_GJHZ_1685_MONOMER or MetaCyc_GJHZ_2816_MONOMER or MetaCyc_GJHZ_3352_MONOMER | -
MNXR63188_i | beta-D-glucose + 1(F)-beta-D-fructosylsucrose <-> sucrose | intracellular | 2.4.1.99 | - | -
MNXR63190_i | sucrose + 1(F)-beta-D-fructosylsucrose <-> sucrose + 6G-kestotriose | intracellular | 2.4.1.- | - | -
MNXR63189_i | 2 1(F)-beta-D-fructosylsucrose <-> sucrose + 1,1-kestotetraose | intracellular | 2.4.1.100 | - | -
MNXR63191_i | beta-D-glucose + 6-kestotriose <-> 2 sucrose | intracellular | 2.4.1.10 | MetaCyc_GJHZ_508_MONOMER | -
MNXR37171_i | beta-D-glucose + fructan <-> fructan + sucrose | intracellular | 2.4.1.10 | MetaCyc_GJHZ_508_MONOMER | -
MNXR63192_i | beta-D-glucose + 1,6-kestotetraose <-> sucrose + 1(F)-beta-D-fructosylsucrose | intracellular | 2.4.1.10 | MetaCyc_GJHZ_508_MONOMER | -
MNXR63685_i | sucrose + 6-kestotriose <-> 6,6-kestotetraose + beta-D-glucose | intracellular | 2.4.1.10 | - | -
MNXR20674_i | beta-D-glucose + dioxygen <-> hydrogen peroxide + 2-dehydro-D-glucopyranose | intracellular | 1.1.3.10 | MetaCyc_GJHZ_169_MONOMER or MetaCyc_GJHZ_186_MONOMER | -
MNXR20123_i | H2O + beta-melibiose <-> beta-D-glucose + alpha-D-galactose | intracellular | 3.2.1.22 | MetaCyc_GJHZ_3302_MONOMER | -
MNXR63103_i | H2O + linustatin <-> beta-D-glucose + linamarin | intracellular | 3.2.1.21 | MetaCyc_GJHZ_1685_MONOMER or MetaCyc_GJHZ_2816_MONOMER or MetaCyc_GJHZ_3352_MONOMER or MetaCyc_GJHZ_61_MONOMER | -
MNXR63102_i | H2O + (R)-4-hydroxymandelonitrile beta-D-glucoside <-> beta-D-glucose + hydrogen cyanide + 4-hydroxybenzaldehyde | intracellular | 3.2.1.21 | MetaCyc_GJHZ_1685_MONOMER or MetaCyc_GJHZ_2816_MONOMER or MetaCyc_GJHZ_3352_MONOMER or MetaCyc_GJHZ_61_MONOMER | -
MNXR20122_i | beta-D-glucose + beta-D-glucose 1-phosphate(2-) <-> alpha,alpha-trehalose + phosphate | intracellular | 2.4.1.64 | MetaCyc_GJHZ_435_MONOMER | -
MNXR61690_i | alpha,alpha-trehalose + linear maltodextrin <-> a maltooligosyl-trehalose | intracellular | 3.2.1.141 | MetaCyc_GJHZ_2740_MONOMER | -
MNXR61837_i | linear maltodextrin <-> a maltooligosyl-trehalose | intracellular | 5.4.99.15 | MetaCyc_GJHZ_2741_MONOMER | -
MNXR36980_i | alpha,alpha-trehalose <-> beta-maltose | intracellular | 5.4.99.16 | MetaCyc_GJHZ_3646_MONOMER or MetaCyc_GJHZ_3882_MONOMER or MetaCyc_GJHZ_776_MONOMER | -
MNXR39720_i | H2O + alpha-maltotriose <-> beta-maltose + alpha-D-glucose | intracellular | 3.2.1.20 | - | -
MNXR39733_i | beta-D-glucose + alpha-maltoheptaose <-> alpha-maltohexaose + beta-maltose | intracellular | - | MetaCyc_GJHZ_392_MONOMER | -
MNXR39730_i | beta-D-glucose + alpha-maltotetraose <-> alpha-maltotriose + beta-maltose | intracellular | 2.4.1.25 | MetaCyc_GJHZ_392_MONOMER | -
MNXR62566_i | linear maltodextrin + alpha-D-glucose <-> linear maltodextrin + beta-maltose | intracellular | 2.4.1.25 | MetaCyc_GJHZ_392_MONOMER | -
1,4-alpha-D-Glucan:orthophosphate alpha-D-glucosyltransferase | linear maltodextrin + phosphate <-> linear maltodextrin + alpha-D-glucose 1-phosphate(2-) | intracellular | 2.4.1.1 | MetaCyc_GJHZ_774_MONOMER | -
MNXR61989_i | linear maltodextrin <-> alpha-maltotetraose | intracellular | - | MetaCyc_GJHZ_2742_MONOMER | -
MNXR37145_i | alpha-maltotetraose + alpha-D-glucose 1-phosphate(2-) <-> glycogen + phosphate | intracellular | 2.4.1.1 | MetaCyc_GJHZ_774_MONOMER | -
MNXR61970_i | alpha-D-glucose <-> glycogen | intracellular | 2.4.1.18 | MetaCyc_GJHZ_777_MONOMER | -
MNXR22897_i | glycogen <-> a glucosylated glycogenin | intracellular | 2.4.1.18 | - | -
MNXR63367_i | a glucosylated glycogenin + UDP <-> a glucosylated glycogenin + UDP-D-glucose(2-) | intracellular | 2.4.1.11 | MetaCyc_GJHZ_1858_MONOMER | -
MNXR63785_i | H(+) + UDP + alpha,alpha-trehalose <-> D-glucopyranose + UDP-D-glucose(2-) | intracellular | - | MetaCyc_GJHZ_3646_MONOMER or MetaCyc_GJHZ_3882_MONOMER | -
D-Glucose-1-phosphate phosphohydrolase | H2O + alpha-D-glucose 1-phosphate(2-) <-> D-glucopyranose + phosphate | intracellular | 3.1.3.10 | - | -
MNXR62592_i | alpha-maltotriose + glucan <-> D-glucopyranose + glucan | intracellular | 2.4.1.25 | MetaCyc_GJHZ_392_MONOMER | -
MNXR61962_i | D-glucopyranose <-> keto-D-fructose | intracellular | 5.3.1.5 | MetaCyc_GJHZ_1732_MONOMER or MetaCyc_GJHZ_2293_MONOMER | -
MNXR61973_i | limit dextrin + alpha-D-glucose 1-phosphate(2-) <-> glycogen + phosphate | intracellular | 2.4.1.1 | MetaCyc_GJHZ_774_MONOMER | -
MNXR63227_i | H2O + glycogen <-> linear maltodextrin | intracellular | 3.2.1.68 | MetaCyc_GJHZ_2742_MONOMER | -
MNXR39737_i | alpha-maltotriose + alpha-D-glucose 1-phosphate(2-) <-> alpha-maltotetraose + phosphate | intracellular | 2.4.1.1 | MetaCyc_GJHZ_774_MONOMER | -
MNXR63884_i | H2O + limit dextrin <-> alpha-maltotetraose + a debranched limit dextrin | intracellular | 3.2.1.33 | MetaCyc_GJHZ_2742_MONOMER | -
MNXR19762_i | beta-D-glucose + a debranched limit dextrin <-> a limit dextrin with short branches + H2O | intracellular | 3.2.1.33 | - | -
MNXR63669_i | limit dextrin <-> a limit dextrin with short branches | intracellular | 2.4.1.25 | MetaCyc_GJHZ_392_MONOMER | -
MNXR37839_i | alpha-D-glucose 1-phosphate(2-) <-> a debranched limit dextrin + phosphate | intracellular | 2.4.1.1 | MetaCyc_GJHZ_774_MONOMER | -